Transport, extracellular in Homo sapiens (part 12 of 13)
Subsystem of Context-specific HBEC model from Recon3D via FASTCORE (MSBIDynamics/HMPV-Host-VBOF), a genome-scale metabolic model of Homo sapiens. It holds 1774 reactions and 285 genes.

1630. 7-Dehydrochenodeoxycholic acid transport via sodium cotransport (7DHCDCHOLt2)
   2 Sodium [extracellular] + 7-Dehydrochenodeoxycholic acid; 7oxo-3alpha-hydroxy-5beta-cholan-24-oic acid [extracellular] -> 2 Sodium [cytoplasm] + 7-Dehydrochenodeoxycholic acid; 7oxo-3alpha-hydroxy-5beta-cholan-24-oic acid [cytoplasm]
   Genes: SLC10A1 or SLC10A2
   Evidence: PMID 25210150, 26579438
   Note: The Na+-taurocholic acid co-transporting polypeptide (NTCP; SLC10A1) is one of the main transporters on the sinusoidal membrane of the hepatocytes. The apical sodium dependent bile acid transporter (ASBT; SLC10A2) is the major transporter on the brush border membrane of the ileal enterocyte. AH

1631. 7-Dehydrocholic acid transport via sodium cotransport (7DHCHOLt2)
   2 Sodium [extracellular] + 7-Dehydrocholic acid; 7-Oxodeoxycholic acid; 7oxo-3alpha,12alpha-Dihydroxy-5beta-cholan-24-oic acid [extracellular] -> 2 Sodium [cytoplasm] + 7-Dehydrocholic acid; 7-Oxodeoxycholic acid; 7oxo-3alpha,12alpha-Dihydroxy-5beta-cholan-24-oic acid [cytoplasm]
   Genes: SLC10A1 or SLC10A2
   Evidence: PMID 25210150, 26579438
   Note: The Na+-taurocholic acid co-transporting polypeptide (NTCP; SLC10A1) is one of the main transporters on the sinusoidal membrane of the hepatocytes. The apical sodium dependent bile acid transporter (ASBT; SLC10A2) is the major transporter on the brush border membrane of the ileal enterocyte. AH

1632. Coprostanol transport via sodium cotransport (COPROSTt2)
   2 Sodium [extracellular] + Coprostanol [extracellular] -> 2 Sodium [cytoplasm] + Coprostanol [cytoplasm]
   Genes: SLC10A1 or SLC10A2
   Evidence: PMID 25210150, 26579438
   Note: The Na+-taurocholic acid co-transporting polypeptide (NTCP; SLC10A1) is one of the main transporters on the sinusoidal membrane of the hepatocytes. The apical sodium dependent bile acid transporter (ASBT; SLC10A2) is the major transporter on the brush border membrane of the ileal enterocyte. AH

1633. hyocholic acid transport via sodium cotransport (HYOCHOLt2)
   2 Sodium [extracellular] + Hyocholic acid; gamma-Muricholate [extracellular] -> 2 Sodium [cytoplasm] + Hyocholic acid; gamma-Muricholate [cytoplasm]
   Genes: SLC10A1 or SLC10A2
   Evidence: PMID 25210150, 26579438
   Note: The Na+-taurocholic acid co-transporting polypeptide (NTCP; SLC10A1) is one of the main transporters on the sinusoidal membrane of the hepatocytes. The apical sodium dependent bile acid transporter (ASBT; SLC10A2) is the major transporter on the brush border membrane of the ileal enterocyte. AH

1634. Isochenodeoxycholic acid transport via sodium cotransport (ICDCHOLt2)
   2 Sodium [extracellular] + Isochenodeoxycholic acid; 3beta,7alpha-Dihydroxy-5beta-cholanic acid [extracellular] -> 2 Sodium [cytoplasm] + Isochenodeoxycholic acid; 3beta,7alpha-Dihydroxy-5beta-cholanic acid [cytoplasm]
   Genes: SLC10A1 or SLC10A2
   Evidence: PMID 25210150, 26579438
   Note: The Na+-taurocholic acid co-transporting polypeptide (NTCP; SLC10A1) is one of the main transporters on the sinusoidal membrane of the hepatocytes. The apical sodium dependent bile acid transporter (ASBT; SLC10A2) is the major transporter on the brush border membrane of the ileal enterocyte. AH

1635. Isocholic acid transport via sodium cotransport (ISOCHOLt2)
   2 Sodium [extracellular] + Isochenodeoxycholic acid; 3beta,7alpha,12alpha-Trihydroxy-5beta-cholanic acid [extracellular] -> 2 Sodium [cytoplasm] + Isochenodeoxycholic acid; 3beta,7alpha,12alpha-Trihydroxy-5beta-cholanic acid [cytoplasm]
   Genes: SLC10A1 or SLC10A2
   Evidence: PMID 25210150, 26579438
   Note: The Na+-taurocholic acid co-transporting polypeptide (NTCP; SLC10A1) is one of the main transporters on the sinusoidal membrane of the hepatocytes. The apical sodium dependent bile acid transporter (ASBT; SLC10A2) is the major transporter on the brush border membrane of the ileal enterocyte. AH

1636. taurohyocholic acid transport via sodium cotransport (THYOCHOLt2)
   2 Sodium [extracellular] + Taurohyocholic acid; N-(3alpha,6alpha,7alpha-Trihydroxy-5beta-cholan-24-oyl)taurine [extracellular] -> 2 Sodium [cytoplasm] + Taurohyocholic acid; N-(3alpha,6alpha,7alpha-Trihydroxy-5beta-cholan-24-oyl)taurine [cytoplasm]
   Genes: SLC10A1 or SLC10A2
   Evidence: PMID 25210150, 26579438
   Note: The Na+-taurocholic acid co-transporting polypeptide (NTCP; SLC10A1) is one of the main transporters on the sinusoidal membrane of the hepatocytes. The apical sodium dependent bile acid transporter (ASBT; SLC10A2) is the major transporter on the brush border membrane of the ileal enterocyte. AH

1637. Ursocholic acid transport via sodium cotransport (UCHOLt2)
   2 Sodium [extracellular] + Ursocholic acid; 3alpha,7beta,12alpha-Trihydroxy-5beta-cholan-24-oic acid; 3alpha,7beta,12alpha-Trihydroxy-5beta-cholanic acid; 7beta-Hydroxyisocholic acid; 7-Epicholic acid [extracellular] -> 2 Sodium [cytoplasm] + Ursocholic acid; 3alpha,7beta,12alpha-Trihydroxy-5beta-cholan-24-oic acid; 3alpha,7beta,12alpha-Trihydroxy-5beta-cholanic acid; 7beta-Hydroxyisocholic acid; 7-Epicholic acid [cytoplasm]
   Genes: SLC10A1 or SLC10A2
   Evidence: PMID 25210150, 26579438
   Note: The Na+-taurocholic acid co-transporting polypeptide (NTCP; SLC10A1) is one of the main transporters on the sinusoidal membrane of the hepatocytes. The apical sodium dependent bile acid transporter (ASBT; SLC10A2) is the major transporter on the brush border membrane of the ileal enterocyte. AH

1638. Ursodeoxycholic acid transport via sodium cotransport (UDCHOLt2)
   2 Sodium [extracellular] + Ursodeoxycholate [extracellular] -> 2 Sodium [cytoplasm] + Ursodeoxycholate [cytoplasm]
   Genes: SLC10A1 or SLC10A2
   Evidence: PMID 25210150, 26579438
   Note: The Na+-taurocholic acid co-transporting polypeptide (NTCP; SLC10A1) is one of the main transporters on the sinusoidal membrane of the hepatocytes. The apical sodium dependent bile acid transporter (ASBT; SLC10A2) is the major transporter on the brush border membrane of the ileal enterocyte. AH

1639. Adrenaline Secretion via Secretory Vesicle (ATP Driven) (ADRNLPVESSEC)
   H2O [cytoplasm] + ATP [cytoplasm] + Adrenaline [cytoplasm] -> H+ [cytoplasm] + ADP [cytoplasm] + Orthophosphate [cytoplasm] + Adrenaline [extracellular]
   Genes: SLC18A1 or SLC18A2
   Evidence: PMID 12827358, 15383652

1640. Adrenaline (Epinephrine) Transport, Uniport (ADRNLtu)
   Adrenaline [extracellular] <-> Adrenaline [cytoplasm]
   Evidence: PMID 21749716
   Note: taken from RBC model

1641. Biotin Reversible Transport via Proton Symport (BTNt2)
   H+ [extracellular] + Biotin [extracellular] <-> H+ [cytoplasm] + Biotin [cytoplasm]
   Genes: SLC16A1
   Evidence: PMID 10510291, 12739169, 7835905, 8476015, 9508842, 9649795, 9824713

1642. Release of Biotin Across the Basolatral Membrane (BTNTe)
   Biotin [cytoplasm] -> Biotin [extracellular]
   Evidence: PMID 1953660, 21749321

1643. Biotin Transport via Sodium Symport (BTNt3i)
   H2O [cytoplasm] + ATP [cytoplasm] + Sodium [extracellular] + Biotin [extracellular] -> H+ [cytoplasm] + ADP [cytoplasm] + Orthophosphate [cytoplasm] + Sodium [cytoplasm] + Biotin [cytoplasm]
   Genes: SLC5A6
   Evidence: PMID 10329687, 10334869, 12646417, 15561972, 9516450

1644. Biotin Uptake (Antiport) (BTNt4i)
   H+ [cytoplasm] + Biotin [extracellular] -> H+ [extracellular] + Biotin [cytoplasm]
   Genes: SLC19A3
   Evidence: PMID 14770311, 15623830

1645. Biotin Transport via Sodium Symport (BTNt3ile)
   H2O [cytoplasm] + ATP [cytoplasm] + 2 Sodium [extracellular] + Biotin [extracellular] -> H+ [cytoplasm] + ADP [cytoplasm] + Orthophosphate [cytoplasm] + 2 Sodium [cytoplasm] + Biotin [cytoplasm]
   Genes: SLC5A6

1646. HMR 9609 (HMR_9609)
   2 Sodium [extracellular] + Biotin [extracellular] -> 2 Sodium [cytoplasm] + Biotin [cytoplasm]
   Genes: SLC5A6

1647. Creatine Transport (Sodium Symport) (2:1) (CREATt4_2_r)
   2 Sodium [extracellular] + Creatine [extracellular] <-> 2 Sodium [cytoplasm] + Creatine [cytoplasm]
   Genes: SLC6A8 or SLC6A10P
   Evidence: PMID 12719981

1648. Neurotransmitter:Sodium Symporter (Nss) Tcdb:2.A.22.3.4 (r0942)
   Creatine [cytoplasm] <-> Creatine [extracellular]
   Genes: SLC6A8
   Evidence: PMID 11165387, 12110547, 12145274, 15918910, 3896131, 9386672

1649. Fatty Acid Transport via Diffusion (DCSPTN1t)
   (4Z,7Z,10Z,13Z,16Z)-Docosa-4,7,10,13,16-Pentaenoic Acid [extracellular] <-> (4Z,7Z,10Z,13Z,16Z)-Docosa-4,7,10,13,16-Pentaenoic Acid [cytoplasm]
   Evidence: PMID 11788354, 12864740

1650. HMR 0427 (HMR_0427)
   H2O [cytoplasm] + ATP [cytoplasm] + (4Z,7Z,10Z,13Z,16Z)-Docosa-4,7,10,13,16-Pentaenoic Acid [cytoplasm] -> H+ [cytoplasm] + ADP [cytoplasm] + Orthophosphate [cytoplasm] + (4Z,7Z,10Z,13Z,16Z)-Docosa-4,7,10,13,16-Pentaenoic Acid [extracellular]
   Genes: ABCA1

1651. Fatty Acid Electroneutral Transport (FATP1t)
   Sodium [cytoplasm] + Hexadecanoate (N-C16:0) [cytoplasm] <-> Sodium [extracellular] + Hexadecanoate (N-C16:0) [extracellular]
   Genes: SLC27A1 or SLC27A4 or SLC27A1 or SLC27A3
   Evidence: PMID 12856180, 15522816, 9878842
   Note: electroneutral transport NJ

1652. Fatty Acid Transport via Diffusion (HDCAtr)
   Hexadecanoate (N-C16:0) [extracellular] <-> Hexadecanoate (N-C16:0) [cytoplasm]
   Genes: SLC27A5
   Evidence: PMID 11788354, 12864740

1653. ATP-Binding Cassette (ABC) Tcdb:3.A.1.211.1 (r1515), EC 1.3.3.6
   H2O [cytoplasm] + ATP [cytoplasm] + Hexadecanoate (N-C16:0) [cytoplasm] -> H+ [cytoplasm] + ADP [cytoplasm] + Orthophosphate [cytoplasm] + Hexadecanoate (N-C16:0) [extracellular]
   Genes: ABCA1
   Evidence: PMID 16858612

1654. Transport of Hexadecanoate (PALFATPtc), EC 6.2.1.3
   ATP [cytoplasm] + CoA [cytoplasm] + Hexadecanoate (N-C16:0) [extracellular] -> AMP [cytoplasm] + Diphosphate [cytoplasm] + Palmitoyl Coenzyme A (N-C16:0 Coenzyme A) [cytoplasm]
   Genes: SLC27A4

1655. Fatty Acid Electroneutral Transport (FATP2t)
   Sodium [cytoplasm] + Octadecenoate (N-C18:1) [cytoplasm] <-> Sodium [extracellular] + Octadecenoate (N-C18:1) [extracellular]
   Genes: SLC27A1 or SLC27A1
   Evidence: PMID 12856180, 15522816
   Note: electroneutral transport NJ

1656. Fatty Acid Transport via Diffusion (OCDCEAtr)
   Octadecenoate (N-C18:1) [extracellular] <-> Octadecenoate (N-C18:1) [cytoplasm]
   Genes: SLC27A5
   Evidence: PMID 11788354, 12864740

1657. ATP-Binding Cassette (ABC) Tcdb:3.A.1.211.1 (r1516), EC 1.3.3.6
   H2O [cytoplasm] + ATP [cytoplasm] + Octadecenoate (N-C18:1) [cytoplasm] -> H+ [cytoplasm] + ADP [cytoplasm] + Orthophosphate [cytoplasm] + Octadecenoate (N-C18:1) [extracellular]
   Genes: ABCA1
   Evidence: PMID 16858612

1658. Uptake of Octadecenoate (OLEICFATPtc)
   ATP [cytoplasm] + CoA [cytoplasm] + Octadecenoate (N-C18:1) [extracellular] -> AMP [cytoplasm] + Diphosphate [cytoplasm] + Octadecenoyl Coenzyme A (N-C18:1 Coenzyme A) [cytoplasm]
   Genes: SLC27A4

1659. Fatty Acid Electroneutral Transport (FATP3t)
   Sodium [cytoplasm] + Octadecanoate (N-C18:0) [cytoplasm] <-> Sodium [extracellular] + Octadecanoate (N-C18:0) [extracellular]
   Genes: SLC27A1 or SLC27A1
   Evidence: PMID 12856180, 15522816
   Note: electroneutral transport NJ

1660. Fatty Acid Transport via Diffusion (OCDCAtr)
   Octadecanoate (N-C18:0) [extracellular] <-> Octadecanoate (N-C18:0) [cytoplasm]
   Genes: SLC27A5
   Evidence: PMID 11788354, 12864740

1661. HMR 0253 (HMR_0253)
   H2O [cytoplasm] + ATP [cytoplasm] + Octadecanoate (N-C18:0) [cytoplasm] -> H+ [cytoplasm] + ADP [cytoplasm] + Orthophosphate [cytoplasm] + Octadecanoate (N-C18:0) [extracellular]
   Genes: ABCA1
   Evidence: PMID 16858612

1662. Fatty Acid Electroneutral Transport (FATP9t)
   Sodium [cytoplasm] + Nervonic Acid [cytoplasm] <-> Sodium [extracellular] + Nervonic Acid [extracellular]
   Genes: SLC27A5 or SLC27A2
   Evidence: PMID 10479480, 12856180, 15522816
   Note: electroneutral transport NJ

1663. Transport of 15-Tetracosenoate, Diffusion (NRVNCABCt)
   H2O [cytoplasm] + ATP [cytoplasm] + Nervonic Acid [extracellular] -> H+ [cytoplasm] + ADP [cytoplasm] + Orthophosphate [cytoplasm] + Nervonic Acid [cytoplasm]
   Genes: SLC27A1 or SLC27A2 or SLC27A3 or SLC27A4 or SLC27A5 or SLC27A6
   Evidence: PMID 16868315, 17901542, 17495600
   Note: fatty acid transport proteins mediate the uptake of long and very long chain fatty acids. These transport proteins are widely distributed and thought to possess fatty acid activating properties. May requires other proteins also.

1664. Glucose Transport (Uniport) (GLCt1r)
   D-Glucose [extracellular] <-> D-Glucose [cytoplasm]
   Genes: SLC2A11 or SLC2A4 or SLC2A9 or SLC2A12 or SLC2A1 or SLC2A6 or SLC2A8 or SLC2A2 or SLC2A7 or SLC2A9 or SLC2A14 or SLC2A3 or SLC2A10
   Evidence: PMID 10421229, 10821868, 10860667, 10860996, 10970791, 11247674, 11583593, 11592815, 11780753, 11832379, 11882499, 12135767, 12483288, 12504846, 12750891, 12914765, 14739288, 15033637, 1701966, 2182619, 2656669, 3103217, 3170580, 3399500, 3839598, 7926364, 8504756, 9230074, 9770484

1665. Transport of D-Glucose  via Proton Symport (GLCt2_2)
   2 H+ [extracellular] + D-Glucose [extracellular] <-> 2 H+ [cytoplasm] + D-Glucose [cytoplasm]
   Genes: SLC5A1
   Evidence: PMID 11024018, 11034615, 12748858, 2490366, 8063771

1666. Transport of Glucose into the Portal Blood (GLCGLUT2)
   D-Glucose [cytoplasm] -> D-Glucose [extracellular]
   Genes: SLC2A2

1667. Transport of D-Glucose from Extracellular Space to Cytosol of Mucosal Cells in Small Intestine (GLCSGLT1le)
   H2O [cytoplasm] + ATP [cytoplasm] + 2 Sodium [extracellular] + D-Glucose [extracellular] -> H+ [cytoplasm] + ADP [cytoplasm] + Orthophosphate [cytoplasm] + 2 Sodium [cytoplasm] + D-Glucose [cytoplasm]
   Genes: SLC5A1
   Evidence: PMID 20522896, 14642859

1668. Glucose Transport via Sodium Symport (GLCt4)
   Sodium [extracellular] + D-Glucose [extracellular] <-> Sodium [cytoplasm] + D-Glucose [cytoplasm]
   Genes: SLC5A11 or SLC5A3 or SLC5A2 or SLC5A10 or SLC5A12 or SLC5A9
   Evidence: PMID 11133510, 12436245, 12748858, 1372904, 1415574, 15546855, 7537337, 7789985, 8282810

1669. HMR_8884
   2 Sodium [extracellular] + D-Glucose [extracellular] -> 2 Sodium [cytoplasm] + D-Glucose [cytoplasm]
   Genes: SLC5A1

1670. Linoleic Acid (N-C18:2) Transport in via Diffusion (LNLCt)
   Linoleate [extracellular] <-> Linoleate [cytoplasm]
   Genes: SLC27A5
   Evidence: PMID 11788354, 12864740

1671. ATP-Binding Cassette (ABC) Tcdb:3.A.1.211.1 (r1518), EC 1.3.3.6
   H2O [cytoplasm] + ATP [cytoplasm] + Linoleate [cytoplasm] -> H+ [cytoplasm] + ADP [cytoplasm] + Orthophosphate [cytoplasm] + Linoleate [extracellular]
   Genes: ABCA1
   Evidence: PMID 16858612

1672. Uptake of Linoleic Acid (LINOFATPtc)
   ATP [cytoplasm] + CoA [cytoplasm] + Linoleate [extracellular] -> AMP [cytoplasm] + Diphosphate [cytoplasm] + Linoleic Coenzyme A [cytoplasm]
   Genes: SLC27A4

1673. Fatty Acid Transport via Diffusion (LNLNCAt)
   Alpha-Linolenate [extracellular] <-> Alpha-Linolenate [cytoplasm]
   Genes: SLC27A5
   Evidence: PMID 11788354, 12864740

1674. ATP-Binding Cassette (ABC) Tcdb:3.A.1.211.1 (r1521)
   H2O [cytoplasm] + ATP [cytoplasm] + Alpha-Linolenate [cytoplasm] -> H+ [cytoplasm] + ADP [cytoplasm] + Orthophosphate [cytoplasm] + Alpha-Linolenate [extracellular]
   Genes: ABCA1
   Evidence: PMID 16858612

1675. Uptake of Nicotinamide Acid (NCAMUP)
   Nicotinamide [extracellular] -> Nicotinamide [cytoplasm]
   Evidence: PMID 12069599, 1463467
   Note: SAB mechanism copied from nac--not certain

1676. Release of Nicotinamide at the Basolateral Surface (NCAMDe)
   Nicotinamide [cytoplasm] -> Nicotinamide [extracellular]
   Evidence: PMID 21749321
   Note: diffusion process. Hypothetically created. Nothing much is known about nicain exit from the enterocytes.

1677. Pantothenate Sodium Symporter Ii (PNTOt5)
   H2O [cytoplasm] + ATP [cytoplasm] + Sodium [extracellular] + (R)-Pantothenate [extracellular] -> H+ [cytoplasm] + ADP [cytoplasm] + Orthophosphate [cytoplasm] + Sodium [cytoplasm] + (R)-Pantothenate [cytoplasm]
   Genes: SLC5A6
   Evidence: PMID 10329687, 10334869, 12646417, 15561972, 9516450

1678. Active Transport (r0974)
   Sodium [extracellular] + (R)-Pantothenate [extracellular] <-> Sodium [cytoplasm] + (R)-Pantothenate [cytoplasm]
   Evidence: PMID 10334869, 12603856, 17024033, 9516450

1679. Release of Pantothenate (PNTORDe)
   (R)-Pantothenate [cytoplasm] -> (R)-Pantothenate [extracellular]
   Evidence: PMID 21749321
   Note: not much is known about the pantothenic acid exit across the basolateral membrane. Diffusion reaction is hypothetical. However, uptake of pantothenate by RBCs takes place by simple diffusion (G.F.M. Ball (2006) Vitamins their role in the human body, Blackwell publishing, chapter 15, page 329.).

1680. Pantothenate Sodium Symporter Ii (PNTOt5le)
   H2O [cytoplasm] + ATP [cytoplasm] + 2 Sodium [extracellular] + (R)-Pantothenate [extracellular] -> H+ [cytoplasm] + ADP [cytoplasm] + Orthophosphate [cytoplasm] + 2 Sodium [cytoplasm] + (R)-Pantothenate [cytoplasm]
   Genes: SLC5A6

1681. Transport of (R)-Pantothenate (PNTOte)
   (R)-Pantothenate [extracellular] <-> (R)-Pantothenate [cytoplasm]

1682. HMR_9607
   2 Sodium [extracellular] + (R)-Pantothenate [extracellular] -> 2 Sodium [cytoplasm] + (R)-Pantothenate [cytoplasm]
   Genes: SLC5A6

1683. D-Proline Reversible Transport via Proton Symport (PRODt2r)
   H+ [extracellular] + D-Proline [extracellular] <-> H+ [cytoplasm] + D-Proline [cytoplasm]
   Genes: SLC36A1
   Evidence: PMID 11390972, 11959859
   Note: NCD SAB D form

1684. D-Proline Transport, Extracellular (PRO_Dtde)
   D-Proline [cytoplasm] <-> D-Proline [extracellular]
   Note: added during gap-filling. Diffusion into the blood is assumed.

1685. Phosphatidylserine Flippase (PSFLIP)
   H2O [cytoplasm] + ATP [cytoplasm] + Phosphatidylserine [extracellular] -> H+ [cytoplasm] + ADP [cytoplasm] + Orthophosphate [cytoplasm] + Phosphatidylserine [cytoplasm]
   Genes: ATP8A1 or ATP10A
   Evidence: PMID 10198212, 10856717, 11353404

1686. Transport of Phosphatidylserine (PSt3)
   Phosphatidylserine [extracellular] <-> Phosphatidylserine [cytoplasm]

1687. Phosphatidylserine Transport by ABCa1 (PSHSABCtc)
   H2O [cytoplasm] + ATP [cytoplasm] + Phosphatidylserine [cytoplasm] -> H+ [cytoplasm] + ADP [cytoplasm] + Orthophosphate [cytoplasm] + Phosphatidylserine [extracellular]
   Genes: ABCA1

1688. Fatty Acid Transport via Diffusion (TETPENT3t)
   9Z,12Z,15Z,18Z,21Z-Tetracosapentaenoic Acid [extracellular] <-> 9Z,12Z,15Z,18Z,21Z-Tetracosapentaenoic Acid [cytoplasm]
   Evidence: PMID 11788354, 12864740

1689. HMR 0371 (HMR_0371)
   H2O [cytoplasm] + ATP [cytoplasm] + 9Z,12Z,15Z,18Z,21Z-Tetracosapentaenoic Acid [cytoplasm] -> H+ [cytoplasm] + ADP [cytoplasm] + Orthophosphate [cytoplasm] + 9Z,12Z,15Z,18Z,21Z-Tetracosapentaenoic Acid [extracellular]
   Genes: ABCA1

1690. Fatty Acid Transport via Diffusion (TETPENT6t)
   6Z,9Z,12Z,15Z,18Z-Tetracosapentaenoic Acid [extracellular] <-> 6Z,9Z,12Z,15Z,18Z-Tetracosapentaenoic Acid [cytoplasm]
   Evidence: PMID 11788354, 12864740

1691. HMR 0423 (HMR_0423)
   H2O [cytoplasm] + ATP [cytoplasm] + 6Z,9Z,12Z,15Z,18Z-Tetracosapentaenoic Acid [cytoplasm] -> H+ [cytoplasm] + ADP [cytoplasm] + Orthophosphate [cytoplasm] + 6Z,9Z,12Z,15Z,18Z-Tetracosapentaenoic Acid [extracellular]
   Genes: ABCA1

1692. Fatty Acid Transport via Diffusion (TETTET6t)
   9Z,12Z,15Z,18Z-Tetracosatetraenoic Acid [extracellular] <-> 9Z,12Z,15Z,18Z-Tetracosatetraenoic Acid [cytoplasm]
   Evidence: PMID 11788354, 12864740

1693. HMR 0419 (HMR_0419)
   H2O [cytoplasm] + ATP [cytoplasm] + 9Z,12Z,15Z,18Z-Tetracosatetraenoic Acid [cytoplasm] -> H+ [cytoplasm] + ADP [cytoplasm] + Orthophosphate [cytoplasm] + 9Z,12Z,15Z,18Z-Tetracosatetraenoic Acid [extracellular]
   Genes: ABCA1

1694. Thymidine Transport in via Sodium Symport (THMDt4)
   Sodium [extracellular] + Thymidine [extracellular] -> Sodium [cytoplasm] + Thymidine [cytoplasm]
   Genes: SLC28A1 or SLC28A1 or SLC28A3
   Evidence: PMID 12856181

1695. Transport of Thymidine (THYMDtr2)
   Thymidine [cytoplasm] <-> Thymidine [extracellular]
   Genes: SLC29A2 or SLC29A1

1696. Thymd Transport (THYMDt1)
   Thymidine [extracellular] -> Thymidine [cytoplasm]
   Genes: SLC29A2 or SLC29A1
   Evidence: PMID 10722669, 12838422, 9693094

1697. Thymidine Transport in via Proton Symport Reversible (THMDt2r)
   H+ [extracellular] + Thymidine [extracellular] <-> H+ [cytoplasm] + Thymidine [cytoplasm]
   Genes: SLC28A3

1698. Thymidine Transport (1:2 Na/Thymd Symport) (THMDt5le)
   2 Sodium [extracellular] + Thymidine [extracellular] -> 2 Sodium [cytoplasm] + Thymidine [cytoplasm]
   Genes: SLC28A3

1699. Zinc (Zn2+)-Iron (Fe2+) Permease (Zip), Tcdb:2.A.55.2.3 (r2073)
   H+ [extracellular] + Zinc [extracellular] -> H+ [cytoplasm] + Zinc [cytoplasm]
   Genes: SLC11A1
   Evidence: PMID 14530970

1700. Cation Diffusion Facilitator (Cdf) Tcdb:2.A.4.2.3 (r2465)
   Zinc [cytoplasm] -> Zinc [extracellular]
   Genes: SLC30A1
   Evidence: PMID 12748859

1701. Transport of Thiamine (THMATPe)
   H2O [cytoplasm] + ATP [cytoplasm] + Thiamin [cytoplasm] -> H+ [cytoplasm] + ADP [cytoplasm] + Orthophosphate [cytoplasm] + Thiamin [extracellular]
   Evidence: PMID 10964259, 8254515

1702. Thiamine Transprot (Passive - Red Blood Cell) (THMtrbc)
   Thiamin [extracellular] <-> Thiamin [cytoplasm]
   Evidence: PMID 21749716
   Note: taken from RBC model

1703. Thiamine Transport in via Proton Antiport (THMt3)
   H+ [cytoplasm] + Thiamin [extracellular] <-> H+ [extracellular] + Thiamin [cytoplasm]
   Genes: SLC19A3 or SLC19A2

1704. Transport of 5-Amino-4-Oxopentanoate, Proton Symport (5AOPt)
   2 H+ [cytoplasm] + 5-Amino-4-Oxopentanoate [cytoplasm] <-> 2 H+ [extracellular] + 5-Amino-4-Oxopentanoate [extracellular]
   Evidence: PMID 11752223

1705. 5-Aminolevulinate Transport in via Proton Symport (5AOPt2)
   H+ [extracellular] + 5-Amino-4-Oxopentanoate [extracellular] -> H+ [cytoplasm] + 5-Amino-4-Oxopentanoate [cytoplasm]
   Evidence: PMID 21749716
   Note: taken from RBC model

1706. Transport of 11-Cis-Eicosenoate (CE2510t)
   H2O [cytoplasm] + ATP [cytoplasm] + 11-Cis-Eicosenoate [cytoplasm] -> H+ [cytoplasm] + ADP [cytoplasm] + Orthophosphate [cytoplasm] + 11-Cis-Eicosenoate [extracellular]
   Evidence: PMID 24653705, 9831619, 5555776, 23104810
   Note: ABC transport for very long chain fatty acids

1707. Transport of 11-Cis-Eicosenoate, Active (CE2510ABCt)
   H2O [cytoplasm] + ATP [cytoplasm] + 11-Cis-Eicosenoate [extracellular] -> H+ [cytoplasm] + ADP [cytoplasm] + Orthophosphate [cytoplasm] + 11-Cis-Eicosenoate [cytoplasm]
   Genes: SLC27A1 or SLC27A2 or SLC27A3 or SLC27A4 or SLC27A5 or SLC27A6
   Evidence: PMID 16868315, 17901542, 17495600
   Note: fatty acid transport proteins mediate the uptake of long and very long chain fatty acids. These transport proteins are widely distributed and thought to possess fatty acid activating properties. May requires other proteins also.

1708. HMR 0292 (HMR_0292)
   11-Cis-Eicosenoate [extracellular] -> 11-Cis-Eicosenoate [cytoplasm]
   Genes: SLC27A6 or FABP3 or SLC27A1 or CD36 or SLC27A3 or FABP2 or FABP1 or FABP7 or FABP5 or SLC27A4 or FABP6 or FABP4 or FABP12 or FABP9

1709. Transport of 15-Hydroxy- (8Z, 11Z, 13E)-Eicosatrienoate, Active Transport (CE2537ATP)
   H2O [cytoplasm] + ATP [cytoplasm] + 15-Hydroxy-(8Z,11Z,13E)-Eicosatrienoate [cytoplasm] -> H+ [cytoplasm] + ADP [cytoplasm] + Orthophosphate [cytoplasm] + 15-Hydroxy-(8Z,11Z,13E)-Eicosatrienoate [extracellular]
   Evidence: PMID 24653705, 9831619, 5555776, 23104810
   Note: Energy required for efflux of long chain fatty acids. We surmised that E. coli already possesses the ability to secrete FFA via native drug efflux pumps or other transport machinery and sought to identify the genes responsible in this study such that they could be overexpressed to allow improved production of FFA.

1710. Transport of 15-Hydroxy- (8Z, 11Z, 13E)-Eicosatrienoate, Active (CE2537ABCt)
   H2O [cytoplasm] + ATP [cytoplasm] + 15-Hydroxy-(8Z,11Z,13E)-Eicosatrienoate [extracellular] -> H+ [cytoplasm] + ADP [cytoplasm] + Orthophosphate [cytoplasm] + 15-Hydroxy-(8Z,11Z,13E)-Eicosatrienoate [cytoplasm]
   Genes: SLC27A1 or SLC27A2 or SLC27A3 or SLC27A4 or SLC27A5 or SLC27A6
   Evidence: PMID 16868315, 17901542, 17495600
   Note: fatty acid transport proteins mediate the uptake of long and very long chain fatty acids. These transport proteins are widely distributed and thought to possess fatty acid activating properties. May requires other proteins also.

1711. Ethanolamine Transport via Diffusion, Extracellular (ETHAt)
   Ethanolamine [extracellular] <-> Ethanolamine [cytoplasm]
   Evidence: PMID 21749716
   Note: taken from RBC model

1712. Ethanolamine Export (ETHAtr)
   Ethanolamine [cytoplasm] -> Ethanolamine [extracellular]
   Evidence: PMID 25901891, 11454933
   Note: Systematic prediction of health-relevant human-microbial co-metabolism through a computational framework. Suggests faciliated diffusion.

1713. Transport of 1-Alkyl 2-Acteylglycerol 3-Phosphocholine (PAFABCt), EC 3.6.3.44, 3.6.3.1
   H2O [cytoplasm] + ATP [cytoplasm] + 1-Alkyl 2-Acteylglycerol 3-Phosphocholine [cytoplasm] -> H+ [cytoplasm] + ADP [cytoplasm] + Orthophosphate [cytoplasm] + 1-Alkyl 2-Acteylglycerol 3-Phosphocholine [extracellular]
   Genes: ABCB4 or ABCA1 or ATP8B1 or ATP8B2 or ATP10A
   Evidence: PMID 9070263, 11355874, 25947375

1714. 1-Alkyl 2-Acteylglycerol 3-Phosphocholine Transport, Vescicular (PAFt1)
   1-Alkyl 2-Acteylglycerol 3-Phosphocholine [extracellular] -> 1-Alkyl 2-Acteylglycerol 3-Phosphocholine [cytoplasm]
   Evidence: PMID 10856719
   Note: vescicular transport of phospholipids into the cell

1715. Transport of 1-Stearoylglycerophosphoethanolamine (PESTE_HSABCt), EC 3.6.3.1
   H2O [cytoplasm] + ATP [cytoplasm] + 1-Stearoylglycerophosphoethanolamine [cytoplasm] -> H+ [cytoplasm] + ADP [cytoplasm] + Orthophosphate [cytoplasm] + 1-Stearoylglycerophosphoethanolamine [extracellular]
   Genes: ATP11A or ATP11C
   Evidence: PMID 25947375

1716. Transport of 1-Stearoylglycerophosphoethanolamine, Vescicular (PESTE_HSt1e), EC 3.6.3.1
   1-Stearoylglycerophosphoethanolamine [extracellular] -> 1-Stearoylglycerophosphoethanolamine [cytoplasm]
   Evidence: PMID 10856719
   Note: vescicular transport of phospholipids into the cell

1717. Extracellular Transport of Digalactosylceramidesulfate, Active Transport (DIGALSGALSIDEATPte), EC 3.6.3.44
   H2O [cytoplasm] + ATP [cytoplasm] + Digalactosylceramidesulfate [cytoplasm] -> H+ [cytoplasm] + ADP [cytoplasm] + Orthophosphate [cytoplasm] + Digalactosylceramidesulfate [extracellular]
   Genes: ABCB1 or ABCC1
   Note: When situated in a membrane, sphingolipids first of all can diffuse as monomers in four directions. If we do not take into account the motions of the entire molecule that do not result in transport, like the rotation around their longitudinal axis and the wobble (279), sphingolipids can diffuse laterally in the two-dimensional plane of the membrane

1718. Extracellular Transport of Digalactosylceramidesulfate, Vescicular Transport (DIGALSGALSIDEt1e)
   Digalactosylceramidesulfate [extracellular] -> Digalactosylceramidesulfate [cytoplasm]
   Evidence: PMID 11581500, 10856719
   Note: vescicular transport of sphingolipids for incorporation into the cell membrane

1719. Transport by Pcet into Extracellular Space (MLTHFte)
   H+ [extracellular] + 5,10-Methylenetetrahydrofolate [extracellular] -> H+ [cytoplasm] + 5,10-Methylenetetrahydrofolate [cytoplasm]
   Genes: SLC46A1
   Evidence: PMID 24653705, 23609145
   Note: Tests different folic acid deriviatives for rescue potential, however only 5-methyltetrahydrofolic acid not the actual metabolite.

1720. Transport by ABCa11 into Extracellular Space (MLTHFte1)
   H2O [cytoplasm] + ATP [cytoplasm] + 5,10-Methylenetetrahydrofolate [cytoplasm] -> H+ [cytoplasm] + ADP [cytoplasm] + Orthophosphate [cytoplasm] + 5,10-Methylenetetrahydrofolate [extracellular]
   Genes: ABCC11 or ABCC1 or ABCC2 or ABCB4 or ABCC4 or ABCC5 or ABCG2
   Evidence: PMID 21568705
   Note: added folate transporter

1721. Transport As Vitamin D (1A25DHVITD3te)
   Calcitriol [extracellular] -> Calcitriol [cytoplasm]
   Genes: SCARB1 or CD36 or NPC1L1

1722. Assumed Passive Diffusion into Extracellular Space (1A25DHVITD3t2e)
   Calcitriol [cytoplasm] -> Calcitriol [extracellular]
   Note: secretion in chylomicron

1723. HMR 0191 (HMR_0191)
   Tridecanoic Acid [extracellular] -> Tridecanoic Acid [cytoplasm]
   Genes: SLC27A6 or FABP3 or SLC27A1 or CD36 or SLC27A3 or FABP2 or FABP1 or FABP7 or FABP5 or SLC27A4 or FABP6 or FABP4 or FABP12 or FABP9

1724. HMR 0194 (HMR_0194)
   H2O [cytoplasm] + ATP [cytoplasm] + Tridecanoic Acid [cytoplasm] -> H+ [cytoplasm] + ADP [cytoplasm] + Orthophosphate [cytoplasm] + Tridecanoic Acid [extracellular]
   Genes: ABCA1

1725. HMR 0203 (HMR_0203)
   7Z-Tetradecenoic Acid [extracellular] -> 7Z-Tetradecenoic Acid [cytoplasm]
   Genes: SLC27A6 or FABP3 or SLC27A1 or CD36 or SLC27A3 or FABP2 or FABP1 or FABP7 or FABP5 or SLC27A4 or FABP6 or FABP4 or FABP12 or FABP9

1726. HMR 0207 (HMR_0207)
   H2O [cytoplasm] + ATP [cytoplasm] + 7Z-Tetradecenoic Acid [cytoplasm] -> H+ [cytoplasm] + ADP [cytoplasm] + Orthophosphate [cytoplasm] + 7Z-Tetradecenoic Acid [extracellular]
   Genes: ABCA1

1727. HMR 0208 (HMR_0208)
   5Z-Tetradecenoic Acid [extracellular] -> 5Z-Tetradecenoic Acid [cytoplasm]
   Genes: SLC27A6 or FABP3 or SLC27A1 or CD36 or SLC27A3 or FABP2 or FABP1 or FABP7 or FABP5 or SLC27A4 or FABP6 or FABP4 or FABP12 or FABP9

1728. HMR 0211 (HMR_0211)
   H2O [cytoplasm] + ATP [cytoplasm] + 5Z-Tetradecenoic Acid [cytoplasm] -> H+ [cytoplasm] + ADP [cytoplasm] + Orthophosphate [cytoplasm] + 5Z-Tetradecenoic Acid [extracellular]
   Genes: ABCA1

1729. HMR 0232 (HMR_0232)
   7Z-Hexadecenoic Acid [extracellular] -> 7Z-Hexadecenoic Acid [cytoplasm]
   Genes: SLC27A6 or FABP3 or SLC27A1 or CD36 or SLC27A3 or FABP2 or FABP1 or FABP7 or FABP5 or SLC27A4 or FABP6 or FABP4 or FABP12 or FABP9

1730. HMR 0235 (HMR_0235)
   H2O [cytoplasm] + ATP [cytoplasm] + 7Z-Hexadecenoic Acid [cytoplasm] -> H+ [cytoplasm] + ADP [cytoplasm] + Orthophosphate [cytoplasm] + 7Z-Hexadecenoic Acid [extracellular]
   Genes: ABCA1

1731. HMR 0240 (HMR_0240)
   10Z-Heptadecenoic Acid [extracellular] -> 10Z-Heptadecenoic Acid [cytoplasm]
   Genes: SLC27A6 or FABP3 or SLC27A1 or CD36 or SLC27A3 or FABP2 or FABP1 or FABP7 or FABP5 or SLC27A4 or FABP6 or FABP4 or FABP12 or FABP9

1732. HMR 0243 (HMR_0243)
   H2O [cytoplasm] + ATP [cytoplasm] + 10Z-Heptadecenoic Acid [cytoplasm] -> H+ [cytoplasm] + ADP [cytoplasm] + Orthophosphate [cytoplasm] + 10Z-Heptadecenoic Acid [extracellular]
   Genes: ABCA1

1733. HMR 0244 (HMR_0244)
   9Z-Heptadecenoic Acid [extracellular] -> 9Z-Heptadecenoic Acid [cytoplasm]
   Genes: SLC27A6 or FABP3 or SLC27A1 or CD36 or SLC27A3 or FABP2 or FABP1 or FABP7 or FABP5 or SLC27A4 or FABP6 or FABP4 or FABP12 or FABP9

1734. HMR 0247 (HMR_0247)
   H2O [cytoplasm] + ATP [cytoplasm] + 9Z-Heptadecenoic Acid [cytoplasm] -> H+ [cytoplasm] + ADP [cytoplasm] + Orthophosphate [cytoplasm] + 9Z-Heptadecenoic Acid [extracellular]
   Genes: ABCA1

1735. HMR 0254 (HMR_0254)
   13Z-Octadecenoic Acid [extracellular] -> 13Z-Octadecenoic Acid [cytoplasm]
   Genes: SLC27A6 or FABP3 or SLC27A1 or CD36 or SLC27A3 or FABP2 or FABP1 or FABP7 or FABP5 or SLC27A4 or FABP6 or FABP4 or FABP12 or FABP9

1736. HMR 0257 (HMR_0257)
   H2O [cytoplasm] + ATP [cytoplasm] + 13Z-Octadecenoic Acid [cytoplasm] -> H+ [cytoplasm] + ADP [cytoplasm] + Orthophosphate [cytoplasm] + 13Z-Octadecenoic Acid [extracellular]
   Genes: ABCA1

1737. HMR 0270 (HMR_0270)
   7Z-Octadecenoic Acid [extracellular] -> 7Z-Octadecenoic Acid [cytoplasm]
   Genes: SLC27A6 or FABP3 or SLC27A1 or CD36 or SLC27A3 or FABP2 or FABP1 or FABP7 or FABP5 or SLC27A4 or FABP6 or FABP4 or FABP12 or FABP9

1738. HMR 0273 (HMR_0273)
   H2O [cytoplasm] + ATP [cytoplasm] + 7Z-Octadecenoic Acid [cytoplasm] -> H+ [cytoplasm] + ADP [cytoplasm] + Orthophosphate [cytoplasm] + 7Z-Octadecenoic Acid [extracellular]
   Genes: ABCA1

1739. HMR 0278 (HMR_0278)
   Nonadecanoic Acid [extracellular] -> Nonadecanoic Acid [cytoplasm]
   Genes: SLC27A6 or FABP3 or SLC27A1 or CD36 or SLC27A3 or FABP2 or FABP1 or FABP7 or FABP5 or SLC27A4 or FABP6 or FABP4 or FABP12 or FABP9

1740. HMR 0281 (HMR_0281)
   H2O [cytoplasm] + ATP [cytoplasm] + Nonadecanoic Acid [cytoplasm] -> H+ [cytoplasm] + ADP [cytoplasm] + Orthophosphate [cytoplasm] + Nonadecanoic Acid [extracellular]
   Genes: ABCA1

1741. HMR 0288 (HMR_0288)
   13Z-Eicosenoic Acid [extracellular] -> 13Z-Eicosenoic Acid [cytoplasm]
   Genes: SLC27A6 or FABP3 or SLC27A1 or CD36 or SLC27A3 or FABP2 or FABP1 or FABP7 or FABP5 or SLC27A4 or FABP6 or FABP4 or FABP12 or FABP9

1742. HMR 0291 (HMR_0291)
   H2O [cytoplasm] + ATP [cytoplasm] + 13Z-Eicosenoic Acid [cytoplasm] -> H+ [cytoplasm] + ADP [cytoplasm] + Orthophosphate [cytoplasm] + 13Z-Eicosenoic Acid [extracellular]
   Genes: ABCA1

1743. HMR 0296 (HMR_0296)
   9Z-Eicosenoic Acid [extracellular] -> 9Z-Eicosenoic Acid [cytoplasm]
   Genes: SLC27A6 or FABP3 or SLC27A1 or CD36 or SLC27A3 or FABP2 or FABP1 or FABP7 or FABP5 or SLC27A4 or FABP6 or FABP4 or FABP12 or FABP9

1744. HMR 0299 (HMR_0299)
   H2O [cytoplasm] + ATP [cytoplasm] + 9Z-Eicosenoic Acid [cytoplasm] -> H+ [cytoplasm] + ADP [cytoplasm] + Orthophosphate [cytoplasm] + 9Z-Eicosenoic Acid [extracellular]
   Genes: ABCA1

1745. HMR 0300 (HMR_0300)
   8Z,11Z-Eicosadienoic Acid [extracellular] -> 8Z,11Z-Eicosadienoic Acid [cytoplasm]
   Genes: SLC27A6 or FABP3 or SLC27A1 or CD36 or SLC27A3 or FABP2 or FABP1 or FABP7 or FABP5 or SLC27A4 or FABP6 or FABP4 or FABP12 or FABP9

1746. HMR 0303 (HMR_0303)
   H2O [cytoplasm] + ATP [cytoplasm] + 8Z,11Z-Eicosadienoic Acid [cytoplasm] -> H+ [cytoplasm] + ADP [cytoplasm] + Orthophosphate [cytoplasm] + 8Z,11Z-Eicosadienoic Acid [extracellular]
   Genes: ABCA1

1747. HMR 0304 (HMR_0304)
   5Z,8Z,11Z-Eicosatrienoic Acid [extracellular] -> 5Z,8Z,11Z-Eicosatrienoic Acid [cytoplasm]
   Genes: SLC27A6 or FABP3 or SLC27A1 or CD36 or SLC27A3 or FABP2 or FABP1 or FABP7 or FABP5 or SLC27A4 or FABP6 or FABP4 or FABP12 or FABP9

1748. HMR 0307 (HMR_0307)
   H2O [cytoplasm] + ATP [cytoplasm] + 5Z,8Z,11Z-Eicosatrienoic Acid [cytoplasm] -> H+ [cytoplasm] + ADP [cytoplasm] + Orthophosphate [cytoplasm] + 5Z,8Z,11Z-Eicosatrienoic Acid [extracellular]
   Genes: ABCA1

1749. HMR 0308 (HMR_0308)
   Heneicosanoic Acid [extracellular] -> Heneicosanoic Acid [cytoplasm]
   Genes: SLC27A6 or FABP3 or SLC27A1 or CD36 or SLC27A3 or FABP2 or FABP1 or FABP7 or FABP5 or SLC27A4 or FABP6 or FABP4 or FABP12 or FABP9

1750. HMR 0311 (HMR_0311)
   H2O [cytoplasm] + ATP [cytoplasm] + Heneicosanoic Acid [cytoplasm] -> H+ [cytoplasm] + ADP [cytoplasm] + Orthophosphate [cytoplasm] + Heneicosanoic Acid [extracellular]
   Genes: ABCA1

1751. HMR 0322 (HMR_0322)
   11Z-Docosenoic Acid [extracellular] -> 11Z-Docosenoic Acid [cytoplasm]
   Genes: SLC27A6 or FABP3 or SLC27A1 or CD36 or SLC27A3 or FABP2 or FABP1 or FABP7 or FABP5 or SLC27A4 or FABP6 or FABP4 or FABP12 or FABP9

1752. HMR 0325 (HMR_0325)
   H2O [cytoplasm] + ATP [cytoplasm] + 11Z-Docosenoic Acid [cytoplasm] -> H+ [cytoplasm] + ADP [cytoplasm] + Orthophosphate [cytoplasm] + 11Z-Docosenoic Acid [extracellular]
   Genes: ABCA1

1753. HMR 0326 (HMR_0326)
   Tricosanoic Acid [extracellular] -> Tricosanoic Acid [cytoplasm]
   Genes: SLC27A6 or FABP3 or SLC27A1 or CD36 or SLC27A3 or FABP2 or FABP1 or FABP7 or FABP5 or SLC27A4 or FABP6 or FABP4 or FABP12 or FABP9

1754. HMR 0329 (HMR_0329)
   H2O [cytoplasm] + ATP [cytoplasm] + Tricosanoic Acid [cytoplasm] -> H+ [cytoplasm] + ADP [cytoplasm] + Orthophosphate [cytoplasm] + Tricosanoic Acid [extracellular]
   Genes: ABCA1

1755. HMR 0344 (HMR_0344)
   17Z-Hexacosenoic Acid [extracellular] -> 17Z-Hexacosenoic Acid [cytoplasm]
   Genes: SLC27A6 or FABP3 or SLC27A1 or CD36 or SLC27A3 or FABP2 or FABP1 or FABP7 or FABP5 or SLC27A4 or FABP6 or FABP4 or FABP12 or FABP9

1756. HMR 0347 (HMR_0347)
   H2O [cytoplasm] + ATP [cytoplasm] + 17Z-Hexacosenoic Acid [cytoplasm] -> H+ [cytoplasm] + ADP [cytoplasm] + Orthophosphate [cytoplasm] + 17Z-Hexacosenoic Acid [extracellular]
   Genes: ABCA1

1757. HMR 0380 (HMR_0380)
   11Z,14Z,17Z-Eicosatrienoic Acid [extracellular] -> 11Z,14Z,17Z-Eicosatrienoic Acid [cytoplasm]
   Genes: SLC27A6 or FABP3 or SLC27A1 or CD36 or SLC27A3 or FABP2 or FABP1 or FABP7 or FABP5 or SLC27A4 or FABP6 or FABP4 or FABP12 or FABP9

1758. HMR 0383 (HMR_0383)
   H2O [cytoplasm] + ATP [cytoplasm] + 11Z,14Z,17Z-Eicosatrienoic Acid [cytoplasm] -> H+ [cytoplasm] + ADP [cytoplasm] + Orthophosphate [cytoplasm] + 11Z,14Z,17Z-Eicosatrienoic Acid [extracellular]
   Genes: ABCA1

1759. HMR 0384 (HMR_0384)
   13Z,16Z,19Z-Docosatrienoic Acid [extracellular] -> 13Z,16Z,19Z-Docosatrienoic Acid [cytoplasm]
   Genes: SLC27A6 or FABP3 or SLC27A1 or CD36 or SLC27A3 or FABP2 or FABP1 or FABP7 or FABP5 or SLC27A4 or FABP6 or FABP4 or FABP12 or FABP9

1760. HMR 0387 (HMR_0387)
   H2O [cytoplasm] + ATP [cytoplasm] + 13Z,16Z,19Z-Docosatrienoic Acid [cytoplasm] -> H+ [cytoplasm] + ADP [cytoplasm] + Orthophosphate [cytoplasm] + 13Z,16Z,19Z-Docosatrienoic Acid [extracellular]
   Genes: ABCA1

1761. HMR 0388 (HMR_0388)
   10Z,13Z,16Z,19Z-Docosatetraenoic Acid [extracellular] -> 10Z,13Z,16Z,19Z-Docosatetraenoic Acid [cytoplasm]
   Genes: SLC27A6 or FABP3 or SLC27A1 or CD36 or SLC27A3 or FABP2 or FABP1 or FABP7 or FABP5 or SLC27A4 or FABP6 or FABP4 or FABP12 or FABP9

1762. HMR 0391 (HMR_0391)
   H2O [cytoplasm] + ATP [cytoplasm] + 10Z,13Z,16Z,19Z-Docosatetraenoic Acid [cytoplasm] -> H+ [cytoplasm] + ADP [cytoplasm] + Orthophosphate [cytoplasm] + 10Z,13Z,16Z,19Z-Docosatetraenoic Acid [extracellular]
   Genes: ABCA1